Cardiolipin Biosynthesis CL(i-14:0/15:0/a-21:0/23:0) (SMP0233142)

Organism: Homo sapiens
Category: Metabolite Pathway / Metabolic

Description
Cardiolipin (CL) is an important component of the inner mitochondrial membrane where it constitutes about 20% of the total lipid composition. It is essential for the optimal function of numerous enzymes that are involved in mitochondrial energy metabolism (Wikipedia). Cardiolipin biosynthesis occurs mainly in the mitochondria, but there also exists an alternative synthesis route for CDP-diacylglycerol that takes place in the endoplasmic reticulum. This second route may supplement this pathway. All membrane-localized enzymes are coloured dark green in the image. First, dihydroxyacetone phosphate (or glycerone phosphate) from glycolysis is used by the cytosolic enzyme glycerol-3-phosphate dehydrogenase [NAD(+)] to synthesize sn-glycerol 3-phosphate. Second, the mitochondrial outer membrane enzyme glycerol-3-phosphate acyltransferase esterifies an acyl-group to the sn-1 position of sn-glycerol 3-phosphate to form 1-acyl-sn-glycerol 3-phosphate (lysophosphatidic acid or LPA). Third, the enzyme 1-acyl-sn-glycerol-3-phosphate acyltransferase converts LPA into phosphatidic acid (PA or 1,2-diacyl-sn-glycerol 3-phosphate) by esterifying an acyl-group to the sn-2 position of the glycerol backbone. PA is then transferred to the inner mitochondrial membrane to continue cardiolipin synthesis. Fourth, magnesium-dependent phosphatidate cytidylyltransferase catalyzes the conversion of PA into CDP-diacylglycerol. Fifth, CDP-diacylglycerol--glycerol-3-phosphate 3-phosphatidyltransferase synthesizes phosphatidylglycerophosphate (PGP). Sixth, phosphatidylglycerophosphatase and protein-tyrosine phosphatase dephosphorylates PGP to form phosphatidylglycerol (PG). Last, cardiolipin synthase catalyzes the synthesis of cardiolipin by transferring a phosphatidyl group from a second CDP-diacylglycerol to PG. It requires a divalent metal cation cofactor.

Reactions among these elements
1. Dihydroxyacetone phosphate + NADH => Glycerol 3-phosphate + NAD; catalysed by Glycerol-3-phosphate dehydrogenase [NAD(+)], cytoplasmic (GPD1)
2. Isotetradecanoyl-CoA + Glycerol 3-phosphate => Coenzyme A + LysoPA(i-14:0/0:0); catalysed by Glycerol-3-phosphate acyltransferase (GPAM)

Proteins
Glycerol-3-phosphate dehydrogenase [NAD(+)], cytoplasmic (GPD1, P21695); 1-Acyl-sn-glycerol-3-phosphate acyltransferase epsilon (AGPAT5, Q9NUQ2); Phosphatidate cytidylyltransferase 2 (CDS2, O95674); CDP-diacylglycerol--glycerol-3-phosphate 3-phosphatidyltransferase, mitochondrial (PGS1, Q32NB8); Phosphatidylglycerophosphatase and protein-tyrosine phosphatase 1 (PTPMT1, Q8WUK0); Cardiolipin synthase (CRLS1, Q9UJA2); Glycerol-3-phosphate acyltransferase

Genes in the diagram
GPAM

Metabolites
Coenzyme A; Cytidine monophosphate; Cytidine triphosphate; Dihydroxyacetone phosphate; Glycerol 3-phosphate; Hydrogen Ion; Isotetradecanoyl-CoA; LysoPA(i-14:0/0:0); NAD; NADH; Pentadecanoyl-CoA; PG(16:0/16:0); Phosphate; Pyrophosphate; Water

References
PMID 16678169, PMID 21173190, PMID 22409430, PMID 18238778, PMID 24549054, PMID 7772607, PMID 14702039, PMID 17974005